One subsystem of AGORA2 Streptococcus sanguinis SK1, a genome-scale metabolic model of Streptococcus sanguinis SK1, version 2.01: 6 reactions and 6 genes.

reaction | equation | compartment | EC | gene rule | PMID
Alanyl Aminopeptidase (Cys-Gly) | L-cysteinylglycine + H2O => L-cysteine + Glycine | cytosol | 3.4.11.1, 3.4.11.2, 3.4.11.23, 3.4.13.-, 3.4.13.18 | (A0W71_RS09150 or DQM63_RS07230) or A0W71_RS07390 | -
Gamma-Glutamylcysteine Synthetase | ATP + L-cysteine + L-glutamate => ADP + gamma-L-Glutamyl-L-cysteine + H+ + phosphate | cytosol | 6.3.2.2 | A0W71_RS05010 | -
Glutathione Synthetase | ATP + gamma-L-Glutamyl-L-cysteine + Glycine => ADP + Reduced glutathione + H+ + phosphate | cytosol | 6.3.2.3 | A0W71_RS05010 | -
Glutathione: 15-HPETE oxidoreductase | 15(S)-HPETE(1-) + 2 Reduced glutathione <=> Oxidized glutathione + H2O + (15S)-15-Hydroxy-5,8,11-cis-13-trans-eicosatetraenoate | cytosol | - | DQM63_RS07390 | -
glutathione disulfide reductase | 2 Reduced glutathione + NADP+ <=> Oxidized glutathione + H+ + NADPH | cytosol | 1.8.1.7 | A0W71_RS00945 | -
Glutathione Peroxidase | 2 Reduced glutathione + Hydrogen peroxide => Oxidized glutathione + 2 H2O | cytosol | 1.11.1.9 | DQM63_RS07390 or DQM63_RS07390 | -

Genes: A0W71_RS09150, DQM63_RS07230, A0W71_RS07390, A0W71_RS05010, DQM63_RS07390, A0W71_RS00945

Subsystem: Glutathione metabolism